Pathway: D-Amino acid metabolism - Vibrio cholerae O1 LMA3984-4
KEGG pathway vcl00470
Organism: Vibrio cholerae O1 LMA3984-4 (Prokaryotes > Bacteria > other Gammaproteobacteria > Vibrio)
The steps and any description are KEGG's general ones. This genome's genes are matched to them by orthology.
Class: Metabolism > Metabolism of other amino acids

## Reactions
  L-Alanine <=> D-Alanine (R00401, EC 5.1.1.1). Catalysed by alanine racemase: VCLMA_A0330.
  D-Alanine => D-Alanyl-D-alanine. ATP + 2 D-Alanine <=> ADP + Orthophosphate + D-Alanyl-D-alanine (R01150, EC 6.3.2.4). Catalysed by D-alanine-D-alanine ligase: VCLMA_B0369.
  D-Glutamine => D-Glutamate. D-Glutamine + H2O <=> D-Glutamate + Ammonia (R01579, EC 3.5.1.2). Catalysed by glutaminase: VCLMA_A0411.
  D-Glutamate => UDP-N-acetylmuramoyl-L-alanyl-D-glutamate. ATP + UDP-N-acetylmuramoyl-L-alanine + D-Glutamate <=> ADP + Orthophosphate + UDP-N-acetylmuramoyl-L-alanyl-D-glutamate (R02783, EC 6.3.2.9). Catalysed by UDP-N-acetylmuramoylalanine--D-glutamate ligase: VCLMA_A2109.
  L-Glutamate <=> D-Glutamate (R00260, EC 5.1.1.3). Catalysed by glutamate racemase: VCLMA_A0143.
  D-Serine <=> Pyruvate. D-Serine <=> Pyruvate + Ammonia (R00221, EC 4.3.1.18). Catalysed by D-serine dehydratase: VCLMA_B0646.
  D-Phenylalanine => Phenylpyruvate. D-Phenylalanine + H2O + Quinone <=> Phenylpyruvate + Ammonia + Hydroquinone (R01374, EC 1.4.5.1). Catalysed by D-amino-acid dehydrogenase: VCLMA_A0698.
  LL-2,6-Diaminoheptanedioate <=> meso-2,6-Diaminoheptanedioate (R02735, EC 5.1.1.7). Catalysed by diaminopimelate epimerase: dapF (VCLMA_A0116).
  meso-2,6-Diaminoheptanedioate => L-Lysine. meso-2,6-Diaminoheptanedioate <=> L-Lysine + CO2 (R00451, EC 4.1.1.20). Catalysed by diaminopimelate decarboxylase: lysA (VCLMA_A0115).

## Compounds on the reference map, across all species
Pyruvate; L-Glutamate; 2-Oxoglutarate; Oxaloacetate; Glycine; L-Alanine; L-Lysine; L-Aspartate; L-Arginine; L-Glutamine; L-Serine; L-Methionine; L-Ornithine; L-Phenylalanine; Acetaldehyde; L-Cysteine; D-Alanine; Putrescine; L-Histidine; L-Proline; Phenylpyruvate; L-Threonine; D-Glutamate; D-Aspartate; 5-Aminopentanoate; 2,5-Dioxopentanoate; D-Ornithine; N-Acetyl-L-glutamate; LL-2,6-Diaminoheptanedioate; meso-2,6-Diaminoheptanedioate; UDP-N-acetylmuramoyl-L-alanyl-D-glutamate; D-Lysine; D-Serine; D-Proline; D-Arginine; D-Cysteine; D-Glutamine; D-Threonine; D-Methionine; D-Alanyl-D-alanine; 5-Amino-2-oxopentanoic acid; Hydroxyproline; 4-Methylthio-2-oxobutanoic acid; Bacitracin; Cadaverine; D-Lombricine; 5-Oxo-D-proline; D-Phenylalanine; N-Phospho-D-lombricine; 6-Amino-2-oxohexanoate; 2-Amino-4-oxopentanoic acid; cis-4-Hydroxy-D-proline; 1-Pyrroline-2-carboxylate; 5-Guanidino-2-oxopentanoate; 5-D-Glutamyl-D-glutamyl-peptide; (2R,4S)-2,4-Diaminopentanoate; O-D-Alanyl-poly(ribitol phosphate); 1-Pyrroline-4-hydroxy-2-carboxylate; D-Alanyl-alanyl-poly(glycerolphosphate); (2R,5S)-2,5-Diaminohexanoate; N-Acetyl-D-phenylalanine; 2-Amino-5-oxohexanoate; Linatine; 2-Oxo-4-hydroxy-5-aminovalerate; Pyrrole-2-carboxylate; D-Histidine; Staphylopine; (2S)-2-Amino-4-{[(1R)-1-carboxy-2-(1H-imidazol-4-yl)ethyl]amino}butanoate; N-Acetyl-D-glutamate

## Related pathways
  Glycolysis / Gluconeogenesis; Citrate cycle (TCA cycle); Alanine, aspartate and glutamate metabolism; Glycine, serine and threonine metabolism; Cysteine and methionine metabolism; Lysine biosynthesis; Lysine degradation; Arginine and proline metabolism; Histidine metabolism; Phenylalanine metabolism; Peptidoglycan biosynthesis; Pyruvate metabolism
